Pathway: Tryptophan metabolism - Virgibacillus sp. MSP4-1
KEGG pathway vim00380
Organism: Virgibacillus sp. MSP4-1 (Prokaryotes > Bacteria > Bacilli > Virgibacillus)
Derived from the reference map by orthology, which does not show that the pathway is active here.
Class: Metabolism > Amino acid metabolism

## Reactions
* 3-Hydroxyanthranilate => Cinnavalininate. 2 3-Hydroxyanthranilate + 4 Oxygen <=> Cinnavalininate + 2 Superoxide + 2 Hydrogen peroxide + 2 H+ (R02670, EC 1.11.1.6). Catalysed by catalase: GWK91_03090, GWK91_05735, GWK91_12620, GWK91_12625.
* Indole-3-acetaldehyde => Indole-3-acetate. Indole-3-acetaldehyde + NAD+ + H2O <=> Indole-3-acetate + NADH + H+ (R02678, EC 1.2.1.3). Catalysed by aldehyde dehydrogenase (NAD+): GWK91_06750, GWK91_09720, GWK91_10855.
* (Indol-3-yl)acetamide => Indole-3-acetate. (Indol-3-yl)acetamide + H2O <=> Indole-3-acetate + Ammonia (R03096, EC 3.5.1.4). Catalysed by amidase: GWK91_12155, GWK91_12185.
* 2-Oxoadipate => Glutaryl-CoA. 2-Oxoadipate + CoA + NAD+ <=> Glutaryl-CoA + CO2 + NADH + H+ (R01933, EC 1.2.1.-). Catalysed by dihydrolipoyl dehydrogenase: lpdA (GWK91_03755), lpdA (GWK91_06875); 2-oxoglutarate dehydrogenase E2 component (dihydrolipoamide succinyltransferase): odhB (GWK91_00575).
* Acetoacetyl-CoA => Acetyl-CoA. 2 Acetyl-CoA <=> CoA + Acetoacetyl-CoA (R00238, EC 2.3.1.9). Catalysed by acetyl-CoA C-acetyltransferase: GWK91_05460, GWK91_10545, GWK91_11790.
* 5-Hydroxyindoleacetaldehyde => 5-Hydroxyindoleacetate. 5-Hydroxyindoleacetaldehyde + NAD+ + H2O <=> 5-Hydroxyindoleacetate + H+ + NADH (R04903, EC 1.2.1.3). Catalysed by aldehyde dehydrogenase (NAD+): GWK91_06750, GWK91_09720, GWK91_10855.
